One subsystem of 1261059.4 (emmamglass/Gardnerella_Pangenome), a genome-scale metabolic model of Gardnerella pickettii JCP7659: 4 reactions and 4 genes.
The model file names no subsystems; reactions are grouped by the subsystem or pathway that their identifiers have in BiGG, VMH, KEGG or MetaCyc, so a group may be only a fragment of its pathway.
Gene identifiers with a prefix, such as gvg:HMPREF0421_20336, appear to be sequence matches in KEGG and can belong to other species.

reaction | equation | compartment | EC | gene rule | PMID
PYRIDOXINE-4-DEHYDROGENASE-RXN | Pyridoxol + NADP <-> Pyridoxal + NADPH + H+ | cytosol | 1.1.1.65 | gvg:HMPREF0421_20336 | -
ATP:pyridoxal 5'-phosphotransferase | ATP + Pyridoxal <-> ADP + Pyridoxal phosphate + H+ | cytosol | 2.7.1.35 | - | -
R07456 | Pyridoxal phosphate + L-Glutamate -> L-Glutamine + Glyceraldehyde3-phosphate + D-Ribulose5-phosphate | cytosol | - | gvg:HMPREF0421_20919 or gvh:HMPREF9231_0651 | -
O-Phospho-4-hydroxy-L-threonine phospho-lyase (adding water) | 4-(Phosphonooxy)-threonine + H2O -> 4-Hydroxy-L-threonine + Phosphate | cytosol | 4.2.3.1 | gvh:HMPREF9231_0704 | -

Genes: gvg:HMPREF0421_20919, gvh:HMPREF9231_0651, gvg:HMPREF0421_20336, gvh:HMPREF9231_0704

Subsystem: Vitamin B6 metabolism